Exchange and demand reactions in an organism or community that the file does not name
Subsystem of 11172 (SBRG/Pseudomonas_putida_GEMs), a genome-scale metabolic model of an organism or community that the file does not name. It holds 436 reactions.

Boundary reactions, cytosol, leaves the system: C100 Medium chain length aliphatic Polyhydroxyalkanote; C100 Medium chain length phenyl Polyhydroxyalkanoate; C101 Medium chain length aliphatic Polyhydroxyalkanote; C120 Medium chain length Polyhydroxyalkanoate; C121 Medium chain length Polylydroxyalkanoate; C121d5 Medium chain length Polyhydroxyalkanoate; C140 Medium chain length Polylydroxyalkanoate; C141 Medium chain length Polyhydroxyalkanoate; C141 Medium chain length Polyhydroxyalkanoate cis 5; C142 Medium chain length Polyhydroxyalkanoate; C40 Medium chain length aliphatic Polyhydroxyalcanoate; C40 Medium chain length acetylthio Polyhydroxyalkanoate; C40 Medium chain length phenyl Polyhydroxyalkanoate; C50 Medium chain length aliphatic Polyhydroxyalkanoate; C50 Medium chaing length phenyl Polyhydroxyalkanoate; C60 Medium chain length aliphatic Polyhydroxyalkanoate; C60 Medium chain length acetylthio Polyhydroxyalkanoate; C60 Medium chaing length phenyl Polyhydroxyalkanoate; C70 Medium chain length aliphatic Polyhydroxyalkanoate; C70 Medium chain length phenyl Polyhydroxyalkanoate; C80 Medium chain length aliphatic Polyhydroxyalkanoate; C80 Medium chain length phenyl Polyhydroxyalkanoate; C90 Medium chain length aliphatic Polyhydroxyalkanoate; C90 Medium chain length phenyl Polyhydroxyalkanoate; N-acetylmuramate 6-phosphate; Polyphosphate 50; N-Acetyl-D-glucosamine; 1,2-Dioxopropanoic acid; Tripeptide derivated from pqq biosynthesis.
Boundary reactions, extracellular space, leaves the system: 1,2-Diacyl-sn-glycerol (dihexadecanoyl, n-C16:0); 1,2-Diacyl-sn-glycerol (dioctadecanoyl, n-C18:0); 1 3 Diaminopropane; 1,5-Diaminopentane; 1 Acyl sn glycerol hexadecanoate; 1 Acyl sn glycerol octadecanoate; 1 Acyl sn glycerol nC181d9; 1 Acyl sn glycerol nC182d9d12; 2,5-diketo-D-gluconate; Meso-2,6-Diaminoheptanedioate; 2-Aminoethylphosphonate; 2-Dehydro-3-deoxy-D-gluconate; 2-Dehydro-D-gluconate; N 2 methyl 3 5 dinitrophenyl 4 methyl 3 5 dinitroaniline; 3,4-Dihydroxybenzoate; 3,4-Dihydroxy-trans-cinnamate; 3,4-Dihydroxy-L-phenylalanine; N N bis 3 5 dinitrotolyl amine; 3 Hydroxy 4 acetylthiobutanoic acid; 3-Methylbutanoic acid; 3-Oxoadipate; Cis 4 Hydroxy D proline; 5-Methylcytosine; 6 acetylthiohexanoic acid; 6-Hydroxynicotinate; D-Methionine; L-alanine-L-glutamate; N-Carbamoylputrescine; 3 Hydroxy 4Z decenic acid; 3 Hydroxy 4 acetylthiobutanoic acid; 3 Hydroxy 6acetylthiohexanoic acid; 3 hydroxy cis myristol 7 en; 3 hydroxydecanoic acid; 3 Hydroxydodecanoic 5 en acid; 3 Hydroxydodecanoic 6 en acid; 3 Hydroxydodecanoic acid; 3 Hydroxyhexadecanoic acid; 3 hydroxyheptanoic acid; 3 hydroxyhexanoic acid; 3 hydroxynonanoic acid; 3 hydroxyoctanoic acid; 3 Hydroxyphenylbutanoic acid; 3 Hydroxy 10 phenyldecanoic acid; 3 Hydroxy 7 phenylheptanoic acid; 3 Hydroxy 6 phenylhexanoic acid; 3 Hydroxy 9 phenylnonanoic acid; 3 Hydroxy 8 phenyloctanoic acid; 3 Hydroxy 5 phenylpentanoic acic; 3 Hydroxypentanoic acid; 3 hydroxy 5Z 8Z tetradecedienic acid; 3 hydroxy 5Z tetradecenic acid; 3 Hydroxytetradecanoic acid; Trans 4 Hydroxycinnamate; Acetaldehyde; Cis-Aconitate; O-Acetyl-L-serine; Adenine; Adenosylcobalamin; Silver; Agmatine; Beta-Alanine; D-Alanyl-D-alanine; L alaninylhistidine; L alaninylleucine; L alaninylthreonine; L alaninyltryptophan; Alginate 1 units of acetylated D mannuronate and 4 units ofL guluronate; Alginate 2 units of acetylated D mannuronate and 3 units ofL guluronate; Alginate 3 units of acetylated D mannuronate and 2 units ofL guluronate; Alginate 4 units of acetylated D mannuronate and one unit ofL guluronate; Alginate 5 units of D mannuronate completelly acetylated; Allantoin; Ampicillin; Aerobactin minus Fe3; Aerobactin; D-Arginine; D Asparagine; Arsenite; Arsenate; Beta alanylL alanine; Beta alanyl beta alanine; Beta alanylL glycine; Beta alanylL leucine; Biliverdin cytosol; R R 2 3 Butanediol; Biotin; Butanesulfonate; Benzoate; L-Carnosine; Catechol; Cobinamide; Cob(I)alamin; Cadmium; Cellulose (n=4 repeating units); Cys Gly; Choline; Choline sulfate; Chorismate; Trans-Cinnamate; Chloramphenicol; Carboxymycobactin T (R=8 carbon, final carbon is carboxyl group); Carbon monoxide; Coniferol; Creatine cytosol; Chromite; Chromate; Creatinine; Cytosine; Cu+; Hydrogen cyanide; D-Cysteine; L-Cysteine; 1 2 Diacyl sn glycerol nC181d9; 1 2 Diacyl sn glycerol nC182d9d12; Dodecanoate (n-C12:0); 1 4 Diguanidinobutane; Dimmer of D mannuronate; N,N-Dimethylglycine; Dimethyl sulfone; Dopamine; L Ectoine; Enterochelin; Ethanesulfonate; Ethanol; Formaldehyde; Iron(III) chelated carboxymycobactin T (R=8 carbon, final carbon is carboxyl group); Iron (Fe3+); Fe(III)dicitrate; Iron III chelated mycobactin T; Ferrypyoverdine; Ferrypyoverdine P putida KT2440 specific; Ferrichrome; Ferrichrome minus Fe(III); Fe-enterobactin; Generic ferrioxamine-Fe-III; Ferroxamine minus Fe(3); Ferulate; Gallic acid; Glutarate; D-Glyceraldehyde; Glycine betaine; (R)-Glycerate; Glycol; L glycinylglutamine; L glycinylglutamate; Glycylglycine; L Glycinylmethionine; Glycylphenylalanine; L glycinylserine; Guanine.
Boundary reactions, extracellular space, leaves the system: Guanidinoacetate; Delta Guanidinovaleric acid; Hydrogen peroxide; Hydrogen sulfide; L-Homocysteine; Hexadecanoate (n-C16:0); Hexadecenoate (n-C16:1); Mercury charged 2; Homogentisate; L histidinylglycine; L histidinylhistidine; Heptanoate; Hypoxanthine; Isocitrate; Indole 3 acetate; Indole; Isethionic acid; D-Lactate; D Leucine; Leucylleucine; Linoleic acid (all cis C18:2) n-6; Lipopolysacharide LPS from P putida KT2440; D-Lysine; M-Xylene; D Mannuronate; Mycobactin T; Methanol; S-Methyl-L-methionine; Methanesulfonate; Nicotinate; Nitrite; Nitrate; Nitric oxide; Nonanoate; O methyltoluene; Oxaloacetate; Octadecanoate (n-C18:0); Octadecenoate (n-C18:1); Octanoate (n-C8:0); D-Ornithine; Orotate; 2-Oxoarginine; P-methyltoluene; Phenylacetic acid; Phenylacetaldehyde; Pb2; Phenylethyl alcohol; Pentanesulfonate; D-phenylalanine; 10 Phenyldecanoic acid; 7 Phenylheptanoic acid; 6 Phenylhexanoic acid; Protoheme; 9 Phenylnonanoic acid; 8 Phenyloctanoic acid; 5 phenylvaleric acid; Phenylpyruvate; (R)-Pantothenate; Diphosphate; Beta 1 4 glycosidic 1 beta D mannuronic 4L guluronic acid; Beta 1 4 glycosidic 2 beta D mannuronic 3L guluronic acid; Beta 1 4 glycosidic 3 beta D mannuronic 2L guluronic acid; Beta 1 4 glycosidic 4 beta D mannuronic 1L guluronic acid; Prealginate KT2440 beta 1 4 linked copolymers of bL guluronic acid 5 units; D-Proline; L-Prolinylglycine; Pentanoate; Petroselaidic acid; Pyridoxamine; Pyoverdine; Pyoverdine P putida specific; Antimonite; Siroheme; Shikimate; Sulfur dioxide; Sulfite; Spermidine; Sulfoacetate; Triacylglycerol hexadecanoate; Triacylglycerol octadecanoate; Triacylglycerol nC181d9; Triacylglycerol nC182d9d12; Taurine; Thiocyanate; Thymine; Trimmer of D mannuronate; 2 4 6 Trinitrotoluene; Toluene; L-Tryptophan; Thiosulfate; Tetradecanoate (n-C14:0); Tetradecenoate (n-C14:1); Tetracycline; D Tyrosine; L-Tyrosine; Uracil; Urea; Vaccenic acid; D Valine; Vanillin; Vanillate; Xanthine; 4 Hydroxypentanoate; 4 Oxopentanoate; Phenol; p-Cresol; m-Cresol; o-Cresol; 3-Hydroxyphenylacetic acid.
Boundary reactions, extracellular space, closed by default: 4-Aminobutanoate; 4-Hydroxybenzoate; Trans 4 Hydroxy L proline; 5-Aminopentanoate; 5-Oxoproline; Acetate; Acetoacetate; R Acetoin; Adenosine; 2-Oxoglutarate; D-Alanine; L-Alanine; L-Arginine; L-Asparagine; L-Aspartate; Beta Alaninamide; (R)-3-Hydroxybutanoate; Citrate; L-Carnitine; Decanoate (n-C10:0); Ethanolamine; Formate; D-Fructose; Fumarate; D-Galactarate; D-Galacturonate; D-Gluconate; D-Glucarate; D-Glucuronate; L-Glutamine; L-Glutamate; Glycine; Glycerol; Glycolate; L-Histidine; L-Homoserine; Hexanoate (n-C6:0); L-Isoleucine; Inosine; L-Lactate; L-Leucine; L-Lysine; D-Malate; L-Malate; D-Mannose; L-Methionine; Ornithine; Oxalate; Phenethylamine; L-Phenylalanine; Propionate (n-C3:0); L-Proline; Putrescine; Pyruvate; Quinate; D-Ribose; D-Serine; L-Serine; Succinate; L-Threonine; Uridine; L-Valine; 2_Oxobutanoate; D Fructose 6 phosphate; D Glucose 1 phosphate; D Glucose 6 phosphate; Glyoxylate; Maltose; Maltotriose; Thymidine; Trehalose; myo_Inositol; Lactose; Citraconate; Citramalate; D-Aspartate; 4-hydroxybutyrate; 2 Hydroxybutyrate; Pectin; Dextrin; L Sorbose; Meso Tartaric acid; Malonate; D-Tagatose; Tricarballylate; L-alanylglycine; Gly asp L; Gly glu L; (R)-Propane-1,2-diol; N-Acetyl-D-glucosamine; N-Acetyl-D-mannosamine; N-Acetylneuraminate; D-Allose; L-Arabinose; Butyrate (n-C4:0); Dihydroxyacetone; L-Fucose; D-Galactose; Galactitol; D-Glucosamine; Glycerol 3-phosphate; L-Lyxose; 1-O-methyl-Beta-D-glucuronate; D-Mannitol; D-Sorbitol; L-tartrate; Tyramine; acetamide; Cellobiose; Melibiose; Glycerol 2 phosphate; N AcetylL glutamate; Gly pro L; 4-Hydroxyphenylacetate.
Boundary reactions, extracellular space, both ways: Calcium; Chloride; CO2; Co2+; Copper; Fe2+; H2O; H+; Bicarbonate; Potassium; Magnesium; Manganese; Molybdate; Sodium; Ammonium; Nickel; Phosphate; Selenate; Sulfate; Tungstate; Zinc; N Acetylmethionine sulfoximine; N Acetylphosphinothricin; 2 Decanone; 3 Decanone; 4 Decanone; Methionine sulfoximine; 2 Nonanone; L Phosphinothricin; 2 Undecanone.
Boundary reactions, extracellular space, enters the system: D-Glucose; O2.
Boundary reactions, cytosol, both ways: Pre existent Polyhydroxyalkanoate granule.
Boundary reactions, cytosol, enters the system: Peptide pqqA from Pseudomonas putida MWTKPAYTDLRIGFEVTMYFANR.